Oxidative Phosphorylation in Mus musculus (part 1 of 2)
Subsystem of Published model iMM1415, a genome-scale metabolic model of Mus musculus. It holds 5 reactions and 17 genes.
The model file names no subsystems; reactions are grouped by the subsystem or pathway that their identifiers have in BiGG, VMH, KEGG or MetaCyc, so a group may be only a fragment of its pathway.

reaction | equation | compartment | EC | gene rule | PMID
ATP synthase (four protons for one ATP) | ADP C10H12N5O10P2 [mitochondria] + 4 H+ [cytosol] + Phosphate [mitochondria] => ATP C10H12N5O13P3 [mitochondria] + H2O [mitochondria] + 3 H+ [mitochondria] | several | 3.6.3.14 | ((Atp5f1a and Atp5f1c and Atp5f1d and Atp5f1b and 514) or (Atp5f1d and Atp5f1b and Atp5f1a and Atp5f1c and 514) or (Atp5f1d and Atp5f1a and Atp5f1b and Atp5f1c and 514) or (Atp5f1d and Atp5f1c and Atp5f1b and Atp5f1a and 514) or (Atp5f1d and Atp5f1c and Atp5f1a and 514 and Atp5f1b) or (Atp5f1d and 514 and Atp5f1b and Atp5f1a and Atp5f1c) or (Atp5f1d and Atp5f1c and Atp5f1a and Atp5f1b and 514) or (Atp5f1d and Atp5f1c and 514 and Atp5f1b and Atp5f1a) or (Atp5f1d and Atp5f1b and Atp5f1a and Atp5f1c and 514) or (Atp5f1a and Atp5f1d and 514 and Atp5f1b and Atp5f1c) or (Atp5f1d and Atp5f1a and Atp5f1b and Atp5f1c and 514) or (Atp5f1d and Atp5f1a and 514 and Atp5f1b and Atp5f1c) or (Atp5f1c and Atp5f1d and Atp5f1a and Atp5f1b and 514) or (Atp5f1d and Atp5f1a and Atp5f1c and Atp5f1b and 514) or (Atp5f1a and Atp5f1c and Atp5f1d and 514 and Atp5f1b) or (Atp5f1c and Atp5f1d and 514 and Atp5f1b and Atp5f1a) or (Atp5f1d and Atp5f1a and 514 and Atp5f1b and Atp5f1c) or (Atp5f1a and Atp5f1d and Atp5f1b and Atp5f1c and 514) or (Atp5f1d and Atp5f1a and 514 and Atp5f1b and Atp5f1c) or (Atp5f1c and Atp5f1d and Atp5f1a and 514 and Atp5f1b) or (Atp5f1d and 514 and Atp5f1b and Atp5f1a and Atp5f1c) or (Atp5f1c and Atp5f1d and Atp5f1b and Atp5f1a and 514) or (Atp5f1d and Atp5f1a and Atp5f1c and 514 and Atp5f1b) or (Atp5f1d and Atp5f1a and Atp5f1b and Atp5f1c and 514)) and ((Gm6822 and Nsf and 10476 and Atp5mf and Atp5pb and Atp5pf and Atp5mc3 and Atp5me) or (Nsf and Atp5pf and Atp5me and Atp5mc1 and Atp5pb and Gm6822 and 10476 and Atp5mf) or (Gm6822 and Nsf and Atp5mc1 and 10476 and Atp5pb and Atp5pf and Atp5mf and Atp5me) or (Gm6822 and Atp5mc3 and Nsf and 10476 and Atp5mf and Atp5pf and Atp5me and Atp5pb) or (Nsf and Atp5mf and Atp5pb and 10476 and Atp5me and Atp5mc1 and Gm6822 and Atp5pf) or (Gm6822 and Nsf and Atp5mc1 and Atp5pf and Atp5mf and 10476 and Atp5me and Atp5pb) or (Gm6822 and Gm10231 and Nsf and 10476 and Atp5mf and Atp5pb and Atp5pf and Atp5me) or (Atp5mc3 and Nsf and Atp5pf and Atp5pb and 10476 and Atp5me and Gm6822 and Atp5mf) or (Nsf and Atp5pb and 10476 and Atp5me and Gm6822 and Atp5pf and Atp5mc3 and Atp5mf) or (Gm6822 and Nsf and 10476 and Atp5pb and Atp5pf and Atp5mf and Atp5mc3 and Atp5me) or (Nsf and 10476 and Atp5pb and Atp5pf and Atp5me and Gm6822 and Atp5mf and Atp5mc3) or (Gm6822 and Nsf and 10476 and Atp5pb and Atp5mf and Atp5pf and Atp5me and Atp5mc1) or (Nsf and Atp5mf and 10476 and Atp5pb and Atp5me and Gm6822 and Gm10231 and Atp5pf) or (Nsf and 10476 and Atp5me and Atp5pb and Gm6822 and Atp5pf and Atp5mc3 and Atp5mf) or (Atp5mc3 and Nsf and 10476 and Atp5pf and Atp5me and Atp5pb and Gm6822 and Atp5mf) or (Gm6822 and 10476 and Nsf and Atp5mf and Gm10231 and Atp5me and Atp5pf and Atp5pb) or (Nsf and 10476 and Atp5pb and Atp5me and Gm6822 and Gm10231 and Atp5mf and Atp5pf) or (Atp5mc3 and Nsf and Atp5mf and 10476 and Atp5pf and Atp5me and Atp5pb and Gm6822) or (Gm6822 and Atp5mc3 and Nsf and 10476 and Atp5pf and Atp5mf and Atp5me and Atp5pb) or (Gm6822 and Gm10231 and Nsf and 10476 and Atp5mf and Atp5pb and Atp5pf and Atp5me) or (Gm6822 and Atp5mc3 and Nsf and 10476 and Atp5pf and Atp5mf and Atp5me and Atp5pb) or (Gm6822 and Nsf and Atp5mc1 and Atp5mf and Atp5pb and 10476 and Atp5pf and Atp5me) or (Gm6822 and Nsf and Atp5mc1 and 10476 and Atp5pb and Atp5pf and Atp5mf and Atp5me) or (Nsf and 10476 and Atp5pb and Atp5me and Gm6822 and Atp5mc3 and Atp5mf and Atp5pf) or (Nsf and 10476 and Atp5pf and Atp5me and Atp5pb and Gm6822 and Gm10231 and Atp5mf) or (Nsf and Atp5pb and Atp5mf and 10476 and Atp5me and Gm6822 and Atp5pf and Atp5mc3) or (Gm6822 and Nsf and Atp5mc1 and Atp5pf and 10476 and Atp5pb and Atp5mf and Atp5me) or (Nsf and Atp5mf and 10476 and Atp5pb and Atp5me and Gm6822 and Atp5mc3 and Atp5pf) or (Gm6822 and Atp5mc3 and Nsf and 10476 and Atp5pb and Atp5mf and Atp5pf and Atp5me) or (Nsf and Atp5mf and 10476 and Atp5pb and Atp5pf and Atp5me and Atp5mc3 and Gm6822) or (Gm6822 and Gm10231 and Nsf and 10476 and Atp5pb and Atp5pf and Atp5mf and Atp5me) or (Nsf and 10476 and Atp5pb and Atp5pf and Atp5me and Atp5mc1 and Gm6822 and Atp5mf) or (Nsf and Atp5pb and 10476 and Atp5me and Atp5mc1 and Gm6822 and Atp5pf and Atp5mf) or (Gm6822 and Gm10231 and Nsf and 10476 and Atp5pf and Atp5mf and Atp5me and Atp5pb) or (Gm6822 and Nsf and 10476 and Atp5mf and Atp5pb and Atp5pf and Atp5me and Atp5mc3) or (Nsf and Atp5mf and 10476 and Atp5me and Atp5pb and Gm6822 and Atp5mc3 and Atp5pf) or (Nsf and 10476 and Atp5me and Atp5pb and Gm6822 and Gm10231 and Atp5mf and Atp5pf) or (Gm6822 and Atp5mc3 and Nsf and 10476 and Atp5mf and Atp5pb and Atp5pf and Atp5me) or (Gm6822 and Nsf and 10476 and Atp5mc1 and Atp5pf and Atp5mf and Atp5me and Atp5pb) or (Gm6822 and Atp5mc3 and Nsf and 10476 and Atp5mf and Atp5pb and Atp5pf and Atp5me) or (Gm6822 and Gm10231 and Nsf and 10476 and Atp5pb and Atp5pf and Atp5mf and Atp5me) or (Gm6822 and Nsf and 10476 and Atp5mf and Atp5pb and Atp5pf and Atp5mc3 and Atp5me) or (Nsf and 10476 and Atp5pb and Atp5me and Atp5mc1 and Gm6822 and Atp5pf and Atp5mf) or (Nsf and Atp5pf and Atp5mf and 10476 and Atp5pb and Atp5me and Gm6822 and Atp5mc3) or (Nsf and Atp5mf and 10476 and Atp5me and Atp5mc1 and Atp5pb and Gm6822 and Atp5pf) or (Gm6822 and Nsf and 10476 and Atp5pf and Atp5mf and Atp5me and Atp5mc3 and Atp5pb) or (Gm6822 and Nsf and 10476 and Atp5mf and Atp5pf and Atp5me and Atp5mc1 and Atp5pb) or (Gm6822 and Nsf and 10476 and Atp5pb and Atp5pf and Atp5mf and Atp5me and Atp5mc3) or (Gm6822 and Nsf and 10476 and Atp5mf and Gm10231 and Atp5pb and Atp5pf and Atp5me) or (Gm6822 and Nsf and 10476 and Atp5pf and Atp5mf and Atp5mc3 and Atp5me and Atp5pb) or (Gm10231 and Nsf and Atp5mf and Atp5pb and 10476 and Atp5me and Gm6822 and Atp5pf) or (Gm6822 and Gm10231 and Nsf and 10476 and Atp5pf and Atp5mf and Atp5pb and Atp5me) or (Gm10231 and Nsf and Atp5pf and Atp5mf and 10476 and Atp5me and Atp5pb and Gm6822) or (Gm6822 and Nsf and 10476 and Atp5mf and Atp5pf and Atp5me and Atp5mc1 and Atp5pb) or (Gm6822 and Atp5mc3 and Nsf and 10476 and Atp5pf and Atp5pb and Atp5mf and Atp5me) or (Nsf and 10476 and Atp5me and Atp5mc1 and Atp5pb and Gm6822 and Atp5mf and Atp5pf) or (Gm6822 and Nsf and 10476 and Atp5pf and Atp5mf and Atp5pb and Atp5me and Atp5mc1) or (Gm10231 and Nsf and Atp5pf and 10476 and Atp5me and Atp5pb and Gm6822 and Atp5mf) or (Gm6822 and Nsf and 10476 and Atp5pb and Atp5pf and Atp5mf and Atp5me and Atp5mc3) or (Gm6822 and Nsf and 10476 and Atp5mf and Atp5pf and Atp5me and Atp5mc1 and Atp5pb) or (Gm6822 and Nsf and 10476 and Atp5mc1 and Atp5pb and Atp5mf and Atp5pf and Atp5me) or (Gm10231 and Nsf and Atp5mf and Atp5pb and 10476 and Atp5me and Gm6822 and Atp5pf) or (Gm6822 and Atp5mc3 and Nsf and 10476 and Atp5pb and Atp5pf and Atp5mf and Atp5me) or (Gm6822 and Nsf and 10476 and Atp5pf and Atp5mf and Atp5me and Atp5mc3 and Atp5pb) or (Atp5mc3 and Nsf and Atp5pb and 10476 and Atp5me and Gm6822 and Atp5mf and Atp5pf) or (Gm6822 and Nsf and 10476 and Atp5mc1 and Atp5mf and Atp5pf and Atp5me and Atp5pb) or (Gm6822 and Nsf and Atp5mc1 and Atp5mf and 10476 and Atp5pb and Atp5pf and Atp5me) or (Gm6822 and Nsf and 10476 and Atp5mc1 and Atp5mf and Atp5pb and Atp5pf and Atp5me) or (Gm6822 and Nsf and 10476 and Atp5mf and Gm10231 and Atp5pb and Atp5pf and Atp5me) or (Gm6822 and Gm10231 and Nsf and 10476 and Atp5pf and Atp5mf and Atp5me and Atp5pb) or (Gm6822 and Nsf and 10476 and Atp5mf and Atp5pb and Atp5pf and Atp5mc3 and Atp5me) or (Gm10231 and Nsf and Atp5mf and 10476 and Atp5pb and Atp5pf and Atp5me and Gm6822) or (Gm6822 and Nsf and 10476 and Atp5mc1 and Atp5pf and Atp5mf and Atp5me and Atp5pb) or (Gm6822 and Nsf and 10476 and Atp5pb and Atp5pf and Atp5mf and Atp5me and Atp5mc1) or (Gm6822 and Nsf and 10476 and Atp5mc1 and Atp5mf and Atp5pb and Atp5pf and Atp5me) or (Gm6822 and Nsf and 10476 and Atp5pf and Atp5mf and Atp5me and Atp5mc3 and Atp5pb) or (Nsf and 10476 and Atp5pb and Atp5me and Gm6822 and Gm10231 and Atp5mf and Atp5pf) or (Gm6822 and Nsf and 10476 and Atp5pf and Atp5pb and Atp5mf and Atp5me and Atp5mc3) or (Gm6822 and Nsf and 10476 and Atp5pf and Atp5mf and Gm10231 and Atp5me and Atp5pb) or (Atp5mc3 and Gm6822 and Nsf and Atp5mf and 10476 and Atp5me and Atp5pf and Atp5pb) or (Gm6822 and Nsf and Atp5mc1 and Atp5mf and 10476 and Atp5pf and Atp5me and Atp5pb) or (Gm6822 and Atp5mc3 and Nsf and 10476 and Atp5pf and Atp5mf and Atp5pb and Atp5me) or (Gm6822 and Atp5mc3 and Nsf and 10476 and Atp5mf and Atp5pf and Atp5me and Atp5pb) or (Nsf and Atp5mf and Atp5pb and 10476 and Atp5me and Gm6822 and Atp5mc3 and Atp5pf) or (Gm10231 and Nsf and 10476 and Atp5me and Atp5pb and Gm6822 and Atp5mf and Atp5pf) or (Gm10231 and Nsf and Atp5pb and 10476 and Atp5me and Gm6822 and Atp5mf and Atp5pf) or (Gm6822 and Nsf and Atp5mc1 and Atp5pb and 10476 and Atp5mf and Atp5pf and Atp5me) or (Gm6822 and Atp5mc3 and Nsf and 10476 and Atp5pb and Atp5mf and Atp5pf and Atp5me) or (Nsf and 10476 and Atp5me and Atp5mc3 and Atp5pb and Gm6822 and Atp5mf and Atp5pf) or (Gm6822 and Atp5mc3 and Nsf and 10476 and Atp5mf and Atp5pb and Atp5pf and Atp5me) or (Gm10231 and Nsf and Atp5pb and 10476 and Atp5me and Gm6822 and Atp5mf and Atp5pf) or (Gm10231 and Nsf and 10476 and Atp5pb and Atp5me and Gm6822 and Atp5mf and Atp5pf) or (Nsf and 10476 and Atp5pb and Atp5me and Atp5mc1 and Gm6822 and Atp5mf and Atp5pf) or (Nsf and Atp5mf and 10476 and Atp5me and Atp5pb and Gm6822 and Atp5mc3 and Atp5pf) or (Gm6822 and Atp5mc3 and Nsf and 10476 and Atp5mf and Atp5pf and Atp5me and Atp5pb) or (Gm6822 and Nsf and 10476 and Atp5pf and Atp5mf and Atp5pb and Atp5me and Atp5mc3) or (Nsf and Atp5pf and 10476 and Atp5me and Atp5pb and Gm6822 and Gm10231 and Atp5mf) or (Gm6822 and Nsf and 10476 and Atp5mf and Atp5mc3 and Atp5pf and Atp5me and Atp5pb) or (Gm6822 and Nsf and Atp5mc1 and Atp5pf and 10476 and Atp5mf and Atp5me and Atp5pb) or (Gm6822 and Gm10231 and Nsf and 10476 and Atp5mf and Atp5pf and Atp5me and Atp5pb) or (Gm6822 and Nsf and 10476 and Gm10231 and Atp5mf and Atp5pf and Atp5me and Atp5pb) or (Gm6822 and Atp5mc3 and Nsf and 10476 and Atp5pf and Atp5mf and Atp5me and Atp5pb) or (Atp5mc3 and Nsf and Atp5pb and Atp5pf and Atp5me and Gm6822 and 10476 and Atp5mf) or (Nsf and 10476 and Atp5pb and Atp5me and Gm6822 and Atp5pf and Atp5mc3 and Atp5mf) or (Nsf and Atp5mf and Atp5pb and 10476 and Atp5me and Atp5mc3 and Gm6822 and Atp5pf) or (Gm6822 and Nsf and 10476 and Atp5mc1 and Atp5pb and Atp5mf and Atp5pf and Atp5me) or (Gm6822 and Atp5mc3 and Nsf and 10476 and Atp5mf and Atp5pb and Atp5pf and Atp5me) or (Nsf and 10476 and Atp5pf and Atp5me and Atp5pb and Gm6822 and Atp5mf and Atp5mc3) or (Gm6822 and Nsf and Atp5mc1 and Atp5mf and 10476 and Atp5pf and Atp5me and Atp5pb) or (Gm6822 and Nsf and 10476 and Atp5mf and Atp5pb and Atp5pf and Atp5me and Atp5mc3) or (Gm6822 and Nsf and 10476 and Atp5pb and Atp5mf and Atp5pf and Atp5me and Atp5mc1) or (Gm6822 and Gm10231 and Nsf and 10476 and Atp5pb and Atp5pf and Atp5mf and Atp5me) or (Gm6822 and Atp5mc3 and Nsf and 10476 and Atp5pf and Atp5mf and Atp5me and Atp5pb) or (Nsf and Atp5pf and Atp5mf and 10476 and Atp5pb and Atp5me and Atp5mc3 and Gm6822) or (Gm6822 and Nsf and 10476 and Atp5mf and Gm10231 and Atp5pb and Atp5pf and Atp5me) or (Gm6822 and Gm10231 and Nsf and 10476 and Atp5mf and Atp5pb and Atp5pf and Atp5me) or (Gm6822 and Nsf and 10476 and Atp5pf and Atp5mf and Atp5pb and Atp5me and Atp5mc1) or (Nsf and Atp5pf and 10476 and Atp5pb and Atp5me and Atp5mc1 and Gm6822 and Atp5mf) or (Nsf and Atp5mf and Atp5pb and Atp5me and Gm6822 and 10476 and Atp5pf and Atp5mc3) or (Gm6822 and Nsf and 10476 and Atp5mf and Atp5pf and Atp5mc3 and Atp5me and Atp5pb) or (Gm6822 and Nsf and 10476 and Atp5pb and Atp5pf and Atp5mf and Atp5mc3 and Atp5me) or (Gm6822 and Nsf and 10476 and Atp5pb and Atp5mf and Atp5pf and Atp5me and Atp5mc1) or (Gm6822 and Nsf and 10476 and Atp5mf and Gm10231 and Atp5pb and Atp5pf and Atp5me) or (Nsf and 10476 and Atp5me and Atp5mc3 and Atp5pb and Gm6822 and Atp5mf and Atp5pf) or (Gm6822 and Nsf and 10476 and Atp5pb and Atp5mf and Gm10231 and Atp5pf and Atp5me) or (Nsf and Atp5mf and 10476 and Atp5pb and Atp5me and Gm6822 and Atp5mc3 and Atp5pf) or (Gm10231 and Nsf and Atp5pb and 10476 and Atp5pf and Atp5me and Gm6822 and Atp5mf) or (Gm6822 and Gm10231 and Nsf and Atp5pf and Atp5mf and 10476 and Atp5pb and Atp5me) or (Gm6822 and Nsf and 10476 and Atp5mf and Atp5pb and Atp5mc3 and Atp5pf and Atp5me) or (Gm6822 and Nsf and Atp5mc1 and Atp5pb and 10476 and Atp5pf and Atp5mf and Atp5me) or (Gm6822 and Nsf and 10476 and Atp5mf and Atp5pb and Atp5mc3 and Atp5pf and Atp5me) or (Gm6822 and Nsf and 10476 and Atp5pf and Atp5mf and Gm10231 and Atp5pb and Atp5me) or (Gm6822 and Nsf and Atp5mc1 and 10476 and Atp5pf and Atp5mf and Atp5me and Atp5pb) or (Gm6822 and Nsf and 10476 and Atp5mf and Atp5pf and Atp5me and Atp5mc1 and Atp5pb) or (Gm6822 and Nsf and 10476 and Atp5mf and Atp5pf and Atp5mc3 and Atp5me and Atp5pb) or (Nsf and 10476 and Atp5mc1 and Atp5me and Atp5pb and Gm6822 and Atp5mf and Atp5pf) or (Nsf and 10476 and Atp5me and Atp5pb and Gm6822 and Gm10231 and Atp5mf and Atp5pf) or (Gm6822 and Nsf and 10476 and Atp5mc1 and Atp5pf and Atp5mf and Atp5me and Atp5pb) or (Nsf and Atp5pb and 10476 and Atp5me and Atp5mc3 and Gm6822 and Atp5mf and Atp5pf) or (Gm6822 and Nsf and 10476 and Atp5pb and Atp5pf and Atp5mf and Atp5me and Atp5mc3) or (Gm6822 and Nsf and Atp5mc1 and Atp5mf and 10476 and Atp5pf and Atp5me and Atp5pb) or (Nsf and 10476 and Atp5me and Atp5pb and Gm6822 and Gm10231 and Atp5mf and Atp5pf) or (Nsf and Atp5pf and 10476 and Atp5pb and Atp5me and Gm6822 and Atp5mf and Atp5mc3) or (Gm6822 and Nsf and 10476 and Atp5pf and Atp5mf and Atp5pb and Atp5mc3 and Atp5me) or (Gm6822 and Nsf and 10476 and Atp5pf and Atp5mf and Atp5me and Atp5mc3 and Atp5pb) or (Gm6822 and Nsf and 10476 and Atp5pb and Gm10231 and Atp5mf and Atp5pf and Atp5me) or (Gm10231 and Nsf and 10476 and Atp5pf and Atp5me and Atp5pb and Gm6822 and Atp5mf) or (Gm6822 and Nsf and 10476 and Atp5pf and Atp5mf and Gm10231 and Atp5pb and Atp5me) or (Atp5mc3 and Nsf and 10476 and Atp5pb and Atp5pf and Atp5me and Gm6822 and Atp5mf) or (Gm10231 and Nsf and Atp5mf and 10476 and Atp5pb and Atp5me and Gm6822 and Atp5pf) or (Atp5mc3 and Nsf and 10476 and Atp5pb and Atp5me and Gm6822 and Atp5mf and Atp5pf) or (Nsf and Atp5mf and Atp5pb and 10476 and Atp5me and Atp5mc1 and Gm6822 and Atp5pf) or (Gm6822 and Nsf and 10476 and Atp5mf and Atp5pb and Atp5pf and Atp5me and Atp5mc1) or (Gm6822 and Nsf and Atp5mc1 and Atp5pb and Atp5mf and 10476 and Atp5pf and Atp5me) or (Nsf and Atp5pf and Atp5mf and 10476 and Atp5me and Atp5mc3 and Atp5pb and Gm6822) or (Gm10231 and Nsf and Atp5mf and Atp5pb and 10476 and Atp5me and Gm6822 and Atp5pf) or (Gm6822 and Nsf and Atp5pb and 10476 and Atp5pf and Atp5mf and Atp5mc3 and Atp5me) or (Nsf and 10476 and Atp5me and Atp5pb and Gm6822 and Atp5mc3 and Atp5mf and Atp5pf) or (Nsf and Atp5pf and Atp5pb and 10476 and Atp5me and Atp5mc1 and Gm6822 and Atp5mf) or (Nsf and Atp5mc1 and Atp5mf and Atp5me and Atp5pb and Gm6822 and 10476 and Atp5pf) or (Gm6822 and Nsf and 10476 and Atp5mf and Atp5pb and Atp5pf and Atp5me and Atp5mc1) or (Gm6822 and Atp5mc3 and Nsf and 10476 and Atp5mf and Atp5pf and Atp5me and Atp5pb) or (Gm6822 and Nsf and 10476 and Atp5mf and Atp5pb and Atp5pf and Atp5mc3 and Atp5me) or (Gm6822 and Nsf and 10476 and Atp5mc1 and Atp5mf and Atp5pb and Atp5pf and Atp5me) or (Nsf and Atp5mf and Atp5pb and 10476 and Atp5me and Atp5mc3 and Gm6822 and Atp5pf) or (Nsf and Atp5mf and Atp5pb and 10476 and Atp5me and Gm6822 and Gm10231 and Atp5pf) or (Gm10231 and Nsf and 10476 and Atp5pb and Atp5me and Gm6822 and Atp5mf and Atp5pf) or (Gm10231 and Nsf and Atp5mf and 10476 and Atp5me and Atp5pb and Gm6822 and Atp5pf) or (Gm6822 and Nsf and 10476 and Atp5mf and Atp5pf and Atp5me and Atp5mc3 and Atp5pb) or (Gm6822 and Atp5mc3 and Nsf and 10476 and Atp5mf and Atp5pf and Atp5me and Atp5pb) or (Nsf and Atp5mf and 10476 and Atp5me and Atp5pb and Gm6822 and Gm10231 and Atp5pf) or (Atp5mc3 and Nsf and Atp5pb and 10476 and Atp5me and Gm6822 and Atp5mf and Atp5pf) or (Nsf and Atp5pb and 10476 and Atp5me and Gm6822 and Atp5mc3 and Atp5mf and Atp5pf) or (Gm6822 and Nsf and 10476 and Atp5mf and Atp5pb and Atp5pf and Atp5me and Atp5mc3) or (Gm6822 and Nsf and Atp5mc1 and Atp5mf and 10476 and Atp5pb and Atp5pf and Atp5me) or (Gm10231 and Nsf and Atp5me and Atp5pb and Gm6822 and 10476 and Atp5pf and Atp5mf) or (Nsf and Atp5pb and 10476 and Atp5pf and Atp5me and Gm6822 and Gm10231 and Atp5mf) or (Nsf and 10476 and Atp5pb and Atp5me and Gm6822 and Atp5mf and Atp5mc3 and Atp5pf) or (Gm6822 and Nsf and 10476 and Atp5pb and Atp5pf and Atp5mf and Atp5me and Atp5mc3) or (Nsf and Atp5mf and 10476 and Atp5me and Atp5mc3 and Atp5pb and Gm6822 and Atp5pf) or (Gm6822 and Nsf and Atp5mc1 and Atp5mf and 10476 and Atp5pf and Atp5me and Atp5pb) or (Gm6822 and Nsf and Atp5mc1 and Atp5mf and Atp5pb and 10476 and Atp5pf and Atp5me) or (Nsf and 10476 and Atp5me and Atp5mc1 and Atp5pb and Gm6822 and Atp5mf and Atp5pf) or (Gm6822 and Nsf and 10476 and Atp5mf and Atp5pb and Atp5mc3 and Atp5pf and Atp5me) or (Atp5mc3 and Nsf and 10476 and Atp5pf and Atp5me and Atp5pb and Gm6822 and Atp5mf) or (Gm6822 and Nsf and 10476 and Atp5pb and Atp5mf and Atp5pf and Atp5me and Atp5mc3) or (Gm6822 and Nsf and 10476 and Atp5mc1 and Atp5mf and Atp5pb and Atp5pf and Atp5me) or (Nsf and 10476 and Atp5me and Atp5pb and Gm6822 and Atp5mf and Atp5mc3 and Atp5pf) or (Gm6822 and Gm10231 and Nsf and 10476 and Atp5mf and Atp5pb and Atp5pf and Atp5me) or (Gm6822 and Nsf and 10476 and Atp5mf and Atp5pf and Atp5mc3 and Atp5me and Atp5pb) or (Nsf and Atp5mf and Atp5pb and 10476 and Atp5me and Atp5mc3 and Gm6822 and Atp5pf) or (Gm6822 and Atp5mc3 and Nsf and 10476 and Atp5pb and Atp5mf and Atp5pf and Atp5me) or (Nsf and Atp5pb and 10476 and Atp5me and Gm6822 and Gm10231 and Atp5mf and Atp5pf) or (Gm6822 and Nsf and 10476 and Gm10231 and Atp5pb and Atp5pf and Atp5mf and Atp5me) or (Nsf and Atp5mf and 10476 and Atp5pf and Atp5me and Atp5pb and Gm6822 and Gm10231) or (Nsf and Atp5pf and Atp5mf and 10476 and Atp5me and Atp5mc1 and Atp5pb and Gm6822) or (Atp5mc3 and Nsf and Atp5pf and 10476 and Atp5pb and Atp5me and Gm6822 and Atp5mf) or (Nsf and Atp5mf and 10476 and Atp5pf and Atp5me and Atp5mc1 and Atp5pb and Gm6822) or (Gm6822 and Nsf and Atp5pb and 10476 and Atp5mf and Atp5pf and Atp5me and Atp5mc1) or (Nsf and Atp5mf and 10476 and Atp5me and Atp5pb and Gm6822 and Atp5pf and Atp5mc3) or (Nsf and 10476 and Atp5pb and Atp5me and Gm6822 and Gm10231 and Atp5pf and Atp5mf) or (Gm6822 and Atp5mc3 and Nsf and 10476 and Atp5pb and Atp5pf and Atp5mf and Atp5me) or (Gm6822 and Nsf and 10476 and Atp5mf and Atp5pf and Atp5mc3 and Atp5me and Atp5pb) or (Gm6822 and Gm10231 and Nsf and 10476 and Atp5mf and Atp5pb and Atp5pf and Atp5me) or (Atp5mc1 and Nsf and Atp5mf and 10476 and Atp5me and Atp5pb and Gm6822 and Atp5pf) or (Gm6822 and Nsf and 10476 and Atp5pb and Atp5pf and Atp5mf and Atp5me and Atp5mc1) or (Nsf and Atp5pf and Atp5pb and 10476 and Atp5me and Gm6822 and Atp5mf and Atp5mc3) or (Gm6822 and Atp5mc3 and Nsf and 10476 and Atp5pb and Atp5pf and Atp5mf and Atp5me) or (Nsf and Atp5pf and Atp5mf and Atp5pb and 10476 and Atp5me and Gm6822 and Atp5mc3) or (Gm6822 and Gm10231 and Nsf and 10476 and Atp5pf and Atp5mf and Atp5pb and Atp5me) or (Gm6822 and Nsf and Atp5mc1 and 10476 and Atp5pf and Atp5mf and Atp5me and Atp5pb) or (Nsf and 10476 and Atp5pb and Atp5pf and Atp5me and Atp5mc3 and Gm6822 and Atp5mf) or (Gm6822 and Nsf and 10476 and Gm10231 and Atp5pf and Atp5mf and Atp5me and Atp5pb) or (Gm6822 and Gm10231 and 10476 and Nsf and Atp5pb and Atp5mf and Atp5pf and Atp5me) or (Gm6822 and Nsf and 10476 and Gm10231 and Atp5pf and Atp5mf and Atp5me and Atp5pb) or (Gm6822 and Atp5mc3 and Nsf and 10476 and Atp5mf and Atp5pb and Atp5pf and Atp5me) or (Gm6822 and Nsf and 10476 and Atp5pf and Atp5mf and Atp5pb and Atp5me and Atp5mc1) or (Gm6822 and Atp5mc3 and Nsf and 10476 and Atp5mf and Atp5pf and Atp5me and Atp5pb) or (Nsf and Atp5mf and Atp5pb and 10476 and Atp5pf and Atp5me and Gm6822 and Gm10231) or (Gm6822 and Nsf and 10476 and Atp5mc1 and Atp5mf and Atp5pb and Atp5pf and Atp5me) or (Gm6822 and Gm10231 and Nsf and 10476 and Atp5pf and Atp5mf and Atp5pb and Atp5me) or (Nsf and Atp5pb and 10476 and Atp5pf and Atp5me and Atp5mc1 and Gm6822 and Atp5mf) or (Atp5mc3 and Nsf and Atp5mf and Atp5pb and 10476 and Atp5pf and Atp5me and Gm6822) or (Gm6822 and Nsf and 10476 and Atp5mf and Atp5pf and Atp5me and Atp5mc1 and Atp5pb) or (Gm6822 and Nsf and 10476 and Atp5mf and Atp5pf and Atp5mc3 and Atp5me and Atp5pb) or (Gm6822 and Nsf and 10476 and Atp5mf and Atp5pb and Gm10231 and Atp5pf and Atp5me) or (Nsf and Atp5mf and 10476 and Atp5pb and Atp5me and Atp5mc3 and Gm6822 and Atp5pf) or (Gm6822 and Nsf and 10476 and Atp5pb and Atp5pf and Atp5mf and Atp5me and Atp5mc1) or (Gm6822 and Nsf and 10476 and Atp5pf and Atp5pb and Atp5mf and Atp5me and Atp5mc1) or (Gm6822 and Nsf and 10476 and Atp5mf and Atp5pb and Atp5pf and Atp5me and Atp5mc3) or (Gm10231 and Nsf and 10476 and Atp5me and Atp5pb and Gm6822 and Atp5pf and Atp5mf) or (Gm6822 and Nsf and 10476 and Atp5mc1 and Atp5pb and Atp5mf and Atp5pf and Atp5me) or (Nsf and Atp5mf and Atp5pb and Atp5me and Gm6822 and 10476 and Gm10231 and Atp5pf) or (Gm6822 and Nsf and 10476 and Atp5mc1 and Atp5mf and Atp5pb and Atp5pf and Atp5me) or (Gm6822 and Nsf and 10476 and Atp5pb and Gm10231 and Atp5pf and Atp5mf and Atp5me) or (Gm10231 and Nsf and Atp5mf and 10476 and Atp5pb and Atp5me and Gm6822 and Atp5pf) or (Nsf and Atp5mf and 10476 and Atp5pb and Atp5me and Gm6822 and Atp5pf and Atp5mc3) or (Gm10231 and Nsf and Atp5mf and 10476 and Atp5me and Atp5pb and Gm6822 and Atp5pf) or (Gm6822 and Nsf and Atp5mc1 and Atp5mf and 10476 and Atp5pb and Atp5pf and Atp5me) or (Nsf and Atp5mf and 10476 and Atp5pf and Atp5me and Atp5pb and Gm6822 and Atp5mc3) or (Gm6822 and Nsf and Atp5mc1 and Atp5mf and 10476 and Atp5pb and Atp5pf and Atp5me) or (Gm6822 and Gm10231 and Nsf and 10476 and Atp5pb and Atp5mf and Atp5pf and Atp5me) or (Gm6822 and Nsf and 10476 and Atp5mc1 and Atp5mf and Atp5pf and Atp5me and Atp5pb) or (Gm6822 and Nsf and 10476 and Atp5pf and Atp5mf and Atp5pb and Atp5mc3 and Atp5me) or (Gm6822 and Nsf and 10476 and Atp5pf and Atp5mf and Atp5pb and Atp5me and Atp5mc3) or (Gm6822 and Gm10231 and Nsf and 10476 and Atp5mf and Atp5pb and Atp5pf and Atp5me) or (Gm6822 and Nsf and 10476 and Gm10231 and Atp5pb and Atp5pf and Atp5mf and Atp5me) or (Gm6822 and Nsf and 10476 and Atp5pb and Gm10231 and Atp5pf and Atp5mf and Atp5me) or (Nsf and Atp5mf and Atp5pb and 10476 and Atp5me and Gm6822 and Gm10231 and Atp5pf) or (Gm6822 and Nsf and 10476 and Atp5pb and Atp5pf and Atp5mf and Atp5me and Atp5mc3) or (Atp5mc3 and Nsf and Atp5pb and 10476 and Atp5me and Gm6822 and Atp5mf and Atp5pf) or (Gm6822 and Nsf and 10476 and Atp5mf and Gm10231 and Atp5pf and Atp5me and Atp5pb) or (Gm6822 and Nsf and Atp5mc1 and Atp5pf and Atp5mf and 10476 and Atp5me and Atp5pb) or (Atp5mc3 and Nsf and Atp5mf and 10476 and Atp5pb and Atp5me and Gm6822 and Atp5pf) or (Gm6822 and Nsf and 10476 and Atp5pf and Atp5mf and Atp5pb and Atp5mc3 and Atp5me) or (Atp5mc3 and Nsf and Atp5mf and 10476 and Atp5me and Atp5pb and Gm6822 and Atp5pf) or (Gm6822 and Nsf and 10476 and Atp5pf and Atp5mf and Atp5mc3 and Atp5me and Atp5pb) or (Gm10231 and Nsf and Atp5mf and Atp5pb and 10476 and Atp5pf and Atp5me and Gm6822) or (Gm6822 and Nsf and 10476 and Atp5mc1 and Atp5mf and Atp5pb and Atp5pf and Atp5me) or (Gm6822 and Gm10231 and Nsf and 10476 and Atp5pb and Atp5pf and Atp5mf and Atp5me) or (Nsf and Atp5pb and 10476 and Atp5me and Gm6822 and Atp5mc3 and Atp5mf and Atp5pf) or (Nsf and 10476 and Atp5pf and Atp5me and Atp5mc1 and Atp5pb and Gm6822 and Atp5mf) or (Nsf and Atp5pb and 10476 and Atp5pf and Atp5me and Atp5mc1 and Gm6822 and Atp5mf) or (Gm6822 and Nsf and Atp5mc1 and Atp5mf and Atp5pb and 10476 and Atp5pf and Atp5me) or (Nsf and Atp5pf and Atp5mf and Atp5pb and 10476 and Atp5me and Gm6822 and Gm10231) or (Gm6822 and Nsf and 10476 and Atp5pf and Atp5mf and Atp5me and Atp5mc3 and Atp5pb) or (Gm10231 and Nsf and Atp5mf and 10476 and Atp5pf and Atp5me and Atp5pb and Gm6822) or (Gm6822 and Nsf and 10476 and Atp5mf and Atp5pb and Atp5pf and Atp5me and Atp5mc1) or (Atp5mc3 and Nsf and Atp5pb and 10476 and Atp5me and Gm6822 and Atp5mf and Atp5pf) or (Atp5mc3 and Nsf and 10476 and Atp5pb and Atp5pf and Atp5me and Gm6822 and Atp5mf) or (Nsf and Atp5mf and 10476 and Atp5pb and Atp5me and Gm6822 and Gm10231 and Atp5pf) or (Nsf and Atp5mf and 10476 and Atp5pb and Atp5me and Gm6822 and Gm10231 and Atp5pf) or (Gm6822 and Nsf and 10476 and Atp5mc1 and Atp5mf and Atp5pb and Atp5pf and Atp5me) or (Gm6822 and Nsf and 10476 and Atp5mf and Atp5pb and Atp5pf and Atp5me and Atp5mc1) or (Gm6822 and Nsf and 10476 and Atp5mc1 and Atp5mf and Atp5pb and Atp5pf and Atp5me) or (Nsf and Atp5mf and 10476 and Atp5pb and Atp5pf and Atp5me and Gm6822 and Gm10231) or (Gm6822 and Nsf and 10476 and Atp5mf and Atp5pf and Atp5me and Atp5mc3 and Atp5pb) or (Gm6822 and Atp5mc3 and Nsf and 10476 and Atp5pf and Atp5mf and Atp5me and Atp5pb) or (Nsf and Atp5pf and Atp5mf and Atp5pb and 10476 and Atp5me and Atp5mc3 and Gm6822) or (Nsf and Atp5pb and 10476 and Atp5me and Gm6822 and Gm10231 and Atp5mf and Atp5pf) or (Nsf and 10476 and Atp5pb and Atp5me and Atp5mc3 and Gm6822 and Atp5pf and Atp5mf) or (Gm6822 and Nsf and 10476 and Atp5mf and Atp5pb and Atp5pf and Atp5me and Atp5mc1) or (Nsf and Atp5mf and Atp5pb and 10476 and Atp5pf and Atp5me and Gm6822 and Atp5mc3) or (Atp5mc3 and Nsf and Atp5pf and 10476 and Atp5me and Atp5pb and Gm6822 and Atp5mf) or (Gm6822 and Nsf and Atp5mc1 and Atp5pb and 10476 and Atp5pf and Atp5mf and Atp5me) or (Atp5mc3 and Nsf and Atp5pf and Atp5mf and Atp5pb and 10476 and Atp5me and Gm6822) or (Gm6822 and Nsf and Atp5pb and 10476 and Atp5pf and Atp5mc3 and Atp5mf and Atp5me) or (Gm10231 and Nsf and Atp5pf and 10476 and Atp5pb and Atp5me and Gm6822 and Atp5mf) or (Gm6822 and Nsf and 10476 and Atp5pf and Atp5mf and Atp5me and Atp5mc1 and Atp5pb) or (Gm6822 and Nsf and Atp5mc1 and 10476 and Atp5pb and Atp5pf and Atp5mf and Atp5me) or (Gm6822 and Nsf and 10476 and Atp5mf and Atp5pb and Atp5pf and Atp5mc3 and Atp5me) or (Gm6822 and Nsf and 10476 and Atp5mf and Atp5pb and Atp5pf and Atp5me and Atp5mc1) or (Gm6822 and Atp5mc3 and Nsf and 10476 and Atp5mf and Atp5pb and Atp5pf and Atp5me) or (Nsf and Atp5pf and Atp5pb and 10476 and Atp5me and Atp5mc3 and Gm6822 and Atp5mf) or (Gm6822 and Nsf and 10476 and Atp5mf and Gm10231 and Atp5pf and Atp5me and Atp5pb) or (Gm6822 and Nsf and 10476 and Atp5mf and Atp5pb and Gm10231 and Atp5pf and Atp5me) or (Atp5mc3 and Nsf and 10476 and Atp5pb and Atp5me and Gm6822 and Atp5mf and Atp5pf) or (Gm6822 and Nsf and 10476 and Atp5pf and Gm10231 and Atp5pb and Atp5mf and Atp5me) or (Gm6822 and Nsf and Atp5pb and 10476 and Atp5mf and Atp5pf and Atp5me and Atp5mc1) or (Gm6822 and Nsf and 10476 and Atp5pf and Atp5mf and Atp5pb and Atp5me and Atp5mc3) or (Gm10231 and Nsf and 10476 and Atp5pb and Atp5pf and Atp5me and Gm6822 and Atp5mf) or (Nsf and 10476 and Atp5me and Atp5mc1 and Atp5pb and Gm6822 and Atp5mf and Atp5pf) or (Gm6822 and Nsf and 10476 and Atp5pf and Atp5mf and Atp5me and Atp5mc1 and Atp5pb) or (Gm6822 and Gm10231 and Nsf and 10476 and Atp5mf and Atp5pf and Atp5me and Atp5pb) or (Gm6822 and Nsf and 10476 and Atp5mf and Atp5pf and Atp5me and Atp5mc3 and Atp5pb) or (Nsf and Atp5mf and 10476 and Atp5pb and Atp5pf and Atp5me and Atp5mc1 and Gm6822) or (Gm10231 and Nsf and Atp5pb and 10476 and Atp5me and Gm6822 and Atp5mf and Atp5pf) or (Gm6822 and Nsf and 10476 and Atp5mc1 and Atp5pf and Atp5pb and Atp5mf and Atp5me) or (Nsf and Atp5mf and 10476 and Atp5pb and Atp5me and Atp5mc3 and Gm6822 and Atp5pf) or (Nsf and Atp5pb and 10476 and Atp5pf and Atp5me and Gm6822 and Gm10231 and Atp5mf) or (Atp5mc3 and Nsf and Atp5mf and Atp5pb and 10476 and Atp5me and Gm6822 and Atp5pf) or (Atp5mc3 and Nsf and Atp5mf and 10476 and Atp5me and Atp5pb and Gm6822 and Atp5pf) or (Nsf and 10476 and Atp5pb and Atp5me and Gm6822 and Atp5mf and Atp5mc3 and Atp5pf) or (Gm6822 and Nsf and 10476 and Atp5pb and Atp5mf and Gm10231 and Atp5pf and Atp5me) or (Gm6822 and Nsf and 10476 and Atp5pf and Atp5pb and Atp5mf and Atp5me and Atp5mc1) or (Nsf and Atp5pb and 10476 and Atp5pf and Atp5me and Gm6822 and Atp5mf and Atp5mc3) or (Gm6822 and Nsf and 10476 and Atp5mf and Atp5mc3 and Atp5pf and Atp5me and Atp5pb) or (Gm6822 and Atp5mc3 and Nsf and 10476 and Atp5pf and Atp5pb and Atp5mf and Atp5me) or (Gm6822 and Nsf and Atp5mc1 and Atp5pf and Atp5mf and 10476 and Atp5pb and Atp5me) or (Gm6822 and Nsf and 10476 and Atp5mf and Atp5pb and Atp5pf and Atp5me and Atp5mc3) or (Atp5mc3 and Nsf and Atp5mf and 10476 and Atp5pb and Atp5me and Gm6822 and Atp5pf) or (Nsf and Atp5pf and Atp5mf and Atp5pb and 10476 and Atp5me and Atp5mc1 and Gm6822) or (Nsf and Atp5pb and 10476 and Atp5me and Gm6822 and Gm10231 and Atp5mf and Atp5pf) or (Gm6822 and Nsf and 10476 and Atp5mc1 and Atp5pb and Atp5pf and Atp5mf and Atp5me) or (Gm6822 and Nsf and 10476 and Atp5mf and Atp5pb and Atp5pf and Atp5mc3 and Atp5me) or (Gm6822 and Nsf and 10476 and Atp5mc1 and Atp5mf and Atp5pf and Atp5me and Atp5pb) or (Nsf and 10476 and Atp5pb and Atp5pf and Atp5me and Gm6822 and Gm10231 and Atp5mf) or (Nsf and Atp5pb and Atp5me and Atp5mc3 and Gm6822 and 10476 and Atp5mf and Atp5pf) or (Nsf and Atp5mf and 10476 and Atp5pb and Atp5me and Atp5mc1 and Gm6822 and Atp5pf) or (Gm10231 and Nsf and Atp5pf and Atp5mf and Atp5pb and 10476 and Atp5me and Gm6822) or (Nsf and Atp5mf and 10476